One subsystem of AGORA2 Campylobacter jejuni jejuni ICDCCJ07004, a genome-scale metabolic model of Campylobacter jejuni jejuni ICDCCJ07004, version 2.01: 169 reactions and 12 genes (part 2 of 2).

reaction | equation | compartment | EC | gene rule | PMID
Phospholipase A1 (phosphatidylethanolamine, n-C18:0), reversed | 2-Acyl-sn-glycero-3-phosphoethanolamine (n-C18:0) + H+ + octadecanoate (n-C18:0) -> H2O + phosphatidylethanolamine (dioctadecanoyl, n-C18:0) | cytosol | 3.1.1.32 | 6666666.58937.peg.1505 | -
Phospholipase A2 (phosphatidylethanolamine, n-C18:0) | H2O + phosphatidylethanolamine (dioctadecanoyl, n-C18:0) -> 1-Acyl-sn-glycero-3-phosphoethanolamine (n-C18:0) + H+ + octadecanoate (n-C18:0) | cytosol | 3.1.1.4 | 6666666.58937.peg.1505 | -
Phospholipase A2 (phosphatidate, n-C18:0) | H2O + 1,2-dioctadecanoyl-sn-glycerol 3-phosphate -> 1-octadecanoyl-sn-glycerol 3-phosphate + H+ + octadecanoate (n-C18:0) | cytosol | 3.1.1.4 | 6666666.58937.peg.1505 | -
glycerol-3-phosphate acyltransferase (C18:1) | Glycerol 3-phosphate + cis-octadec-11-enoyl-[acyl-carrier protein] (n-C18:1) -> 1-octadec-11-enoyl-sn-glycerol 3-phosphate + acyl carrier protein | cytosol | 2.3.1.15 | 6666666.58937.peg.415 and 6666666.58937.peg.386 | -
1-octadec-7-enoyl-sn-glycerol 3-phosphate O-acyltransferase (n-C18:1) | 1-octadec-11-enoyl-sn-glycerol 3-phosphate + cis-octadec-11-enoyl-[acyl-carrier protein] (n-C18:1) -> acyl carrier protein + 1,2-dioctadec-11-enoyl-sn-glycerol 3-phosphate | cytosol | 2.3.1.51 | 6666666.58937.peg.562 | -
CDP-diacylglycerol synthetase (n-C18:1) | CTP + H+ + 1,2-dioctadec-11-enoyl-sn-glycerol 3-phosphate -> CDP-1,2-dioctadec-11-enoylglycerol + Diphosphate | cytosol | 2.7.7.41 | 6666666.58937.peg.1501 | -
Phosphatidylglycerol synthase (n-C18:1) | CDP-1,2-dioctadec-11-enoylglycerol + Glycerol 3-phosphate -> CMP + H+ + Phosphatidylglycerophosphate (dioctadec-11-enoyl, n-C18:1) | cytosol | 2.7.8.5 | 6666666.58937.peg.1212 | -
phosphatidylglycerol phosphate phosphatase (n-C18:1) | H2O + Phosphatidylglycerophosphate (dioctadec-11-enoyl, n-C18:1) -> Phosphatidylglycerol (dioctadec-11-enoyl, n-C18:1) + phosphate | cytosol | 3.1.3.27 | 6666666.58937.peg.1785 | -
Phospholipase A1 (phosphatidylglycerol, n-C18:1) | H2O + Phosphatidylglycerol (dioctadec-11-enoyl, n-C18:1) -> 2-Acyl-sn-glycero-3-phosphoglycerol (n-C18:1) + H+ + octadecenoate (n-C18:1) | cytosol | 3.1.1.32 | 6666666.58937.peg.1505 | -
Phospholipase A2 (phosphatidylglycerol, n-C18:1) | H2O + Phosphatidylglycerol (dioctadec-11-enoyl, n-C18:1) -> 1-Acyl-sn-glycero-3-phosphoglycerol (n-C18:1) + H+ + octadecenoate (n-C18:1) | cytosol | 3.1.1.4 | 6666666.58937.peg.1505 | -
Phosphatidylserine syntase (n-C18:1) | CDP-1,2-dioctadec-11-enoylglycerol + L-serine -> CMP + H+ + phosphatidylserine (dioctadec-11-enoyl, n-C18:1) | cytosol | 2.7.8.8 | 6666666.58937.peg.1265 | -
Phosphatidylserine decarboxylase (n-C18:1) | H+ + phosphatidylserine (dioctadec-11-enoyl, n-C18:1) -> CO2 + phosphatidylethanolamine (dioctadec-11-enoyl, n-C18:1) | cytosol | 4.1.1.65 | 6666666.58937.peg.969 | -
Phospholipase A1 (phosphatidylethanolamine, n-C18:1) | H2O + phosphatidylethanolamine (dioctadec-11-enoyl, n-C18:1) -> 2-Acyl-sn-glycero-3-phosphoethanolamine (n-C18:1) + H+ + octadecenoate (n-C18:1) | cytosol | 3.1.1.32 | 6666666.58937.peg.1505 | -
Phospholipase A2 (phosphatidylethanolamine, n-C18:1) | H2O + phosphatidylethanolamine (dioctadec-11-enoyl, n-C18:1) -> 1-Acyl-sn-glycero-3-phosphoethanolamine (n-C18:1) + H+ + octadecenoate (n-C18:1) | cytosol | 3.1.1.4 | 6666666.58937.peg.1505 | -
Phospholipase A1 (phosphatidate, n-C18:1) | H2O + 1,2-dioctadec-11-enoyl-sn-glycerol 3-phosphate -> 2-octadec-11-enoyl-sn-glycerol 3-phosphate + octadecenoate (n-C18:1) | cytosol | 3.1.1.32 | 6666666.58937.peg.1505 | -
Phospholipase A2 (phosphatidate, n-C18:1) | H2O + 1,2-dioctadec-11-enoyl-sn-glycerol 3-phosphate -> 1-octadec-11-enoyl-sn-glycerol 3-phosphate + H+ + octadecenoate (n-C18:1) | cytosol | 3.1.1.4 | 6666666.58937.peg.1505 | -
anteisopentadecanoyl-glycerol-3-phosphate O-acyltransferase | fa4coa,Anteiso-C15:0 CoA Anteisopentadecanoyl-CoA + Glycerol 3-phosphate + H+ -> 1-anteisopentadecanoyl-sn-glycerol 3-phosphate (12-methyl-tetradecanoyl, anteiso-C15) + CoA | cytosol | 2.3.1.15 | 6666666.58937.peg.415 and 6666666.58937.peg.386 | -
anteisopentadecanoyl-1-acylglycerol-3-phosphate O-acyltransferase | 1-anteisopentadecanoyl-sn-glycerol 3-phosphate (12-methyl-tetradecanoyl, anteiso-C15) + fa4coa,Anteiso-C15:0 CoA Anteisopentadecanoyl-CoA -> CoA + H+ + 1,2-dianteisopentadecanoyl-sn-glycerol 3-phosphate (12-methyl-tetradecanoyl, anteiso-C15) | cytosol | 2.3.1.51 | 6666666.58937.peg.562 | -
anteisopentadecanoyl-phosphatidate cytidylyltransferase | CTP + H+ + 1,2-dianteisopentadecanoyl-sn-glycerol 3-phosphate (12-methyl-tetradecanoyl, anteiso-C15) -> CDP-1,2-dianteisopentadecanoylglycerol (12-methyl-tetradecanoyl, anteiso-C15) + Diphosphate | cytosol | 2.7.7.41 | 6666666.58937.peg.1501 | -
anteisopentadecanoyl-CDPdiacylglycerolsn-glycerol-3-phosphate 3-phosphatidyltransferase | CDP-1,2-dianteisopentadecanoylglycerol (12-methyl-tetradecanoyl, anteiso-C15) + Glycerol 3-phosphate -> CMP + H+ + Phosphatidylglycerophosphate (12-methyl-tetradecanoyl, anteiso-C15) | cytosol | 2.7.8.5 | 6666666.58937.peg.1212 | -
anteisopentadecanoyl-Phosphatidylglycerophosphate phosphohydrolase | H2O + Phosphatidylglycerophosphate (12-methyl-tetradecanoyl, anteiso-C15) -> Phosphatidylglycerol (12-methyl-tetradecanoyl, anteiso-C15) + phosphate | cytosol | 3.1.3.27 | 6666666.58937.peg.1785 | -
anteisopentadecanoyl-CDPdiacylglycerol-serine O-phosphatidyltransferase | CDP-1,2-dianteisopentadecanoylglycerol (12-methyl-tetradecanoyl, anteiso-C15) + L-serine -> CMP + H+ + Phosphatidylserine (12-methyl-tetradecanoyl, anteiso-C15) | cytosol | 2.7.8.8 | 6666666.58937.peg.1265 | -
anteisopentadecanoyl-phosphatidylserine decarboxylase | H+ + Phosphatidylserine (12-methyl-tetradecanoyl, anteiso-C15) -> CO2 + Phosphatidylethanolamine (12-methyl-tetradecanoyl, anteiso-C15) | cytosol | 4.1.1.65 | 6666666.58937.peg.969 | -
anteisoheptadecanoyl-glycerol-3-phosphate O-acyltransferase | fa12coa,Anteiso-C17:0 CoA Anteisoheptadecanoyl-CoA + Glycerol 3-phosphate -> 1-anteisoheptadecanoyl-sn-glycerol 3-phosphate (14-methyl-hexadecanoyl, anteiso-C17) + CoA | cytosol | 2.3.1.15 | 6666666.58937.peg.415 and 6666666.58937.peg.386 | -
anteisoheptadecanoyl-1-acylglycerol-3-phosphate O-acyltransferase | 1-anteisoheptadecanoyl-sn-glycerol 3-phosphate (14-methyl-hexadecanoyl, anteiso-C17) + fa12coa,Anteiso-C17:0 CoA Anteisoheptadecanoyl-CoA -> CoA + 1,2-dianteisoheptadecanoyl-sn-glycerol 3-phosphate (14-methyl-hexadecanoyl, anteiso-C17) | cytosol | 2.3.1.51 | 6666666.58937.peg.562 | -
anteisoheptadecanoyl-phosphatidate cytidylyltransferase | CTP + H+ + 1,2-dianteisoheptadecanoyl-sn-glycerol 3-phosphate (14-methyl-hexadecanoyl, anteiso-C17) -> CDP-1,2-dianteisoheptadecanoylglycerol (14-methyl-hexadecanoyl, anteiso-C17) + Diphosphate | cytosol | 2.7.7.41 | 6666666.58937.peg.1501 | -
anteisoheptadecanoyl-CDPdiacylglycerolsn-glycerol-3-phosphate 3-phosphatidyltransferase | CDP-1,2-dianteisoheptadecanoylglycerol (14-methyl-hexadecanoyl, anteiso-C17) + Glycerol 3-phosphate -> CMP + H+ + Phosphatidylglycerophosphate (14-methyl-hexadecanoyl, anteiso-C17) | cytosol | 2.7.8.5 | 6666666.58937.peg.1212 | -
anteisoheptadecanoyl-Phosphatidylglycerophosphate phosphohydrolase | H2O + Phosphatidylglycerophosphate (14-methyl-hexadecanoyl, anteiso-C17) -> Phosphatidylglycerol (14-methyl-hexadecanoyl, anteiso-C17) + phosphate | cytosol | 3.1.3.27 | 6666666.58937.peg.1785 | -
anteisoheptadecanoyl-CDPdiacylglycerol-serine O-phosphatidyltransferase | CDP-1,2-dianteisoheptadecanoylglycerol (14-methyl-hexadecanoyl, anteiso-C17) + L-serine -> CMP + H+ + Phosphatidylserine (14-methyl-hexadecanoyl, anteiso-C17) | cytosol | 2.7.8.8 | 6666666.58937.peg.1265 | -
anteisoheptadecanoyl-phosphatidylserine decarboxylase | H+ + Phosphatidylserine (14-methyl-hexadecanoyl, anteiso-C17) -> CO2 + Phosphatidylethanolamine (14-methyl-hexadecanoyl, anteiso-C17) | cytosol | 4.1.1.65 | 6666666.58937.peg.969 | -
isotetradecanoyl-glycerol-3-phosphate O-acyltransferase | Glycerol 3-phosphate + H+ + fa1coa,Iso-C14:0 CoA Isotetradecanoyl-CoA -> 1-isotetradecanoyl-sn-glycerol 3-phosphate (12-methyl-tridecanoyl, iso-C14) + CoA | cytosol | 2.3.1.15 | 6666666.58937.peg.415 and 6666666.58937.peg.386 | -
isotetradecanoyl-1-acylglycerol-3-phosphate O-acyltransferase | 1-isotetradecanoyl-sn-glycerol 3-phosphate (12-methyl-tridecanoyl, iso-C14) + fa1coa,Iso-C14:0 CoA Isotetradecanoyl-CoA -> CoA + H+ + 1,2-diisotetradecanoyl-sn-glycerol 3-phosphate (12-methyl-tridecanoyl, iso-C14) | cytosol | 2.3.1.51 | 6666666.58937.peg.562 | -
isotetradecanoyl-phosphatidate cytidylyltransferase | CTP + H+ + 1,2-diisotetradecanoyl-sn-glycerol 3-phosphate (12-methyl-tridecanoyl, iso-C14) -> CDP-1,2-diisotetradecanoylglycerol (12-methyl-tridecanoyl, iso-C14) + Diphosphate | cytosol | 2.7.7.41 | 6666666.58937.peg.1501 | -
isotetradecanoyl-CDPdiacylglycerolsn-glycerol-3-phosphate 3-phosphatidyltransferase | CDP-1,2-diisotetradecanoylglycerol (12-methyl-tridecanoyl, iso-C14) + Glycerol 3-phosphate -> CMP + H+ + Phosphatidylglycerophosphate (12-methyltridecanoyl, iso-C14) | cytosol | 2.7.8.5 | 6666666.58937.peg.1212 | -
isotetradecanoyl-Phosphatidylglycerophosphate phosphohydrolase | H2O + Phosphatidylglycerophosphate (12-methyltridecanoyl, iso-C14) -> Phosphatidylglycerol (12-methyltridecanoyl, iso-C14) + phosphate | cytosol | 3.1.3.27 | 6666666.58937.peg.1785 | -
isotetradecanoyl-CDPdiacylglycerol-serine O-phosphatidyltransferase | CDP-1,2-diisotetradecanoylglycerol (12-methyl-tridecanoyl, iso-C14) + L-serine -> CMP + H+ + Phosphatidylserine (12-methyl-tridecanoyl, iso-C14) | cytosol | 2.7.8.8 | 6666666.58937.peg.1265 | -
isotetradecanoyl-phosphatidylserine decarboxylase | H+ + Phosphatidylserine (12-methyl-tridecanoyl, iso-C14) -> CO2 + Phosphatidylethanolamine (12-methyl-tridecanoyl, iso-C14) | cytosol | 4.1.1.65 | 6666666.58937.peg.969 | -
isopentadecanoyl-glycerol-3-phosphate O-acyltransferase | Glycerol 3-phosphate + H+ + fa3coa,Iso-C15:0 CoA Isopentadecanoyl-CoA -> 1-isopentadecanoyl-sn-glycerol 3-phosphate (13-methyl-tetradecanoyl, iso-C15) + CoA | cytosol | 2.3.1.15 | 6666666.58937.peg.415 and 6666666.58937.peg.386 | -
isopentadecanoyl-1-acylglycerol-3-phosphate O-acyltransferase | 1-isopentadecanoyl-sn-glycerol 3-phosphate (13-methyl-tetradecanoyl, iso-C15) + fa3coa,Iso-C15:0 CoA Isopentadecanoyl-CoA -> CoA + H+ + 1,2-diisopentadecanoyl-sn-glycerol 3-phosphate (13-methyl-tetradecanoyl, iso-C15) | cytosol | 2.3.1.51 | 6666666.58937.peg.562 | -
isopentadecanoyl-phosphatidate cytidylyltransferase | CTP + H+ + 1,2-diisopentadecanoyl-sn-glycerol 3-phosphate (13-methyl-tetradecanoyl, iso-C15) -> CDP-1,2-diisopentadecanoylglycerol (13-methyl-tetradecanoyl, iso-C15) + Diphosphate | cytosol | 2.7.7.41 | 6666666.58937.peg.1501 | -
isopentadecanoyl-CDPdiacylglycerolsn-glycerol-3-phosphate 3-phosphatidyltransferase | CDP-1,2-diisopentadecanoylglycerol (13-methyl-tetradecanoyl, iso-C15) + Glycerol 3-phosphate -> CMP + H+ + Phosphatidylglycerophosphate (13-methyltetradecanoyl, iso-C15) | cytosol | 2.7.8.5 | 6666666.58937.peg.1212 | -
isopentadecanoyl-Phosphatidylglycerophosphate phosphohydrolase | H2O + Phosphatidylglycerophosphate (13-methyltetradecanoyl, iso-C15) -> Phosphatidylglycerol (13-methyltetradecanoyl, iso-C15) + phosphate | cytosol | 3.1.3.27 | 6666666.58937.peg.1785 | -
isopentadecanoyl-CDPdiacylglycerol-serine O-phosphatidyltransferase | CDP-1,2-diisopentadecanoylglycerol (13-methyl-tetradecanoyl, iso-C15) + L-serine -> CMP + H+ + Phosphatidylserine (13-methyl-tetradecanoyl, iso-C15) | cytosol | 2.7.8.8 | 6666666.58937.peg.1265 | -
isopentadecanoyl-phosphatidylserine decarboxylase | H+ + Phosphatidylserine (13-methyl-tetradecanoyl, iso-C15) -> CO2 + Phosphatidylethanolamine (13-methyl-tetradecanoyl, iso-C15) | cytosol | 4.1.1.65 | 6666666.58937.peg.969 | -
isohexadecanoyl-glycerol-3-phosphate O-acyltransferase | Glycerol 3-phosphate + H+ + fa6coa,Iso-C16:0 CoA Isohexadecanoyl-CoA -> 1-isohexadecanoyl-sn-glycerol 3-phosphate (14-methyl-pentadecanoyl, iso-C16) + CoA | cytosol | 2.3.1.15 | 6666666.58937.peg.415 and 6666666.58937.peg.386 | -
isohexadecanoyl-1-acylglycerol-3-phosphate O-acyltransferase | 1-isohexadecanoyl-sn-glycerol 3-phosphate (14-methyl-pentadecanoyl, iso-C16) + fa6coa,Iso-C16:0 CoA Isohexadecanoyl-CoA -> CoA + H+ + 1,2-diisohexadecanoyl-sn-glycerol 3-phosphate (14-methyl-pentadecanoyl, iso-C16) | cytosol | 2.3.1.51 | 6666666.58937.peg.562 | -
isohexadecanoyl-phosphatidate cytidylyltransferase | CTP + H+ + 1,2-diisohexadecanoyl-sn-glycerol 3-phosphate (14-methyl-pentadecanoyl, iso-C16) -> CDP-1,2-diisohexadecanoylglycerol (14-methyl-pentadecanoyl, iso-C16) + Diphosphate | cytosol | 2.7.7.41 | 6666666.58937.peg.1501 | -
isohexadecanoyl-CDPdiacylglycerolsn-glycerol-3-phosphate 3-phosphatidyltransferase | CDP-1,2-diisohexadecanoylglycerol (14-methyl-pentadecanoyl, iso-C16) + Glycerol 3-phosphate -> CMP + H+ + Phosphatidylglycerophosphate (14-methylpentadecanoyl, iso-C16) | cytosol | 2.7.8.5 | 6666666.58937.peg.1212 | -
isohexadecanoyl-Phosphatidylglycerophosphate phosphohydrolase | H2O + Phosphatidylglycerophosphate (14-methylpentadecanoyl, iso-C16) -> Phosphatidylglycerol (14-methylpentadecanoyl, iso-C16) + phosphate | cytosol | 3.1.3.27 | 6666666.58937.peg.1785 | -
isohexadecanoyl-CDPdiacylglycerol-serine O-phosphatidyltransferase | CDP-1,2-diisohexadecanoylglycerol (14-methyl-pentadecanoyl, iso-C16) + L-serine -> CMP + H+ + Phosphatidylserine (14-methyl-pentadecanoyl, iso-C16) | cytosol | 2.7.8.8 | 6666666.58937.peg.1265 | -
isohexadecanoyl-phosphatidylserine decarboxylase | H+ + Phosphatidylserine (14-methyl-pentadecanoyl, iso-C16) -> CO2 + Phosphatidylethanolamine (14-methyl-pentadecanoyl, iso-C16) | cytosol | 4.1.1.65 | 6666666.58937.peg.969 | -
isoheptadecanoyl-glycerol-3-phosphate O-acyltransferase | Glycerol 3-phosphate + fa11coa, Iso-C17:0 CoA Isoheptadecanoyl-CoA -> 1-isoheptadecanoyl-sn-glycerol 3-phosphate (15-methyl-hexadecanoyl, iso-C17) + CoA | cytosol | 2.3.1.15 | 6666666.58937.peg.415 and 6666666.58937.peg.386 | -
isoheptadecanoyl-1-acylglycerol-3-phosphate O-acyltransferase | 1-isoheptadecanoyl-sn-glycerol 3-phosphate (15-methyl-hexadecanoyl, iso-C17) + fa11coa, Iso-C17:0 CoA Isoheptadecanoyl-CoA -> CoA + 1,2-diisoheptadecanoyl-sn-glycerol 3-phosphate (15-methyl-hexadecanoyl, iso-C17) | cytosol | 2.3.1.51 | 6666666.58937.peg.562 | -
isoheptadecanoyl-phosphatidate cytidylyltransferase | CTP + H+ + 1,2-diisoheptadecanoyl-sn-glycerol 3-phosphate (15-methyl-hexadecanoyl, iso-C17) -> CDP-1,2-diisoheptadecanoylglycerol (15-methyl-hexadecanoyl, iso-C17) + Diphosphate | cytosol | 2.7.7.41 | 6666666.58937.peg.1501 | -
isoheptadecanoyl-CDPdiacylglycerolsn-glycerol-3-phosphate 3-phosphatidyltransferase | CDP-1,2-diisoheptadecanoylglycerol (15-methyl-hexadecanoyl, iso-C17) + Glycerol 3-phosphate -> CMP + H+ + Phosphatidylglycerophosphate (15-methyl-hexadecanoyl, iso-C17) | cytosol | 2.7.8.5 | 6666666.58937.peg.1212 | -
isoheptadecanoyl-Phosphatidylglycerophosphate phosphohydrolase | H2O + Phosphatidylglycerophosphate (15-methyl-hexadecanoyl, iso-C17) -> Phosphatidylglycerol (15-methyl-hexadecanoyl, iso-C17) + phosphate | cytosol | 3.1.3.27 | 6666666.58937.peg.1785 | -
isoheptadecanoyl-CDPdiacylglycerol-serine O-phosphatidyltransferase | CDP-1,2-diisoheptadecanoylglycerol (15-methyl-hexadecanoyl, iso-C17) + L-serine -> CMP + H+ + Phosphatidylserine (15-methyl-hexadecanoyl, iso-C17) | cytosol | 2.7.8.8 | 6666666.58937.peg.1265 | -
isoheptadecanoyl-phosphatidylserine decarboxylase | H+ + Phosphatidylserine (15-methyl-hexadecanoyl, iso-C17) -> CO2 + Phosphatidylethanolamine (15-methyl-hexadecanoyl, iso-C17) | cytosol | 4.1.1.65 | 6666666.58937.peg.969 | -
Glycerol-3-Phosphate Dehydrogenase (NAD) | Glycerol 3-phosphate + NAD+ <-> Dihydroxyacetone phosphate + H+ + NADH | cytosol | 1.1.1.94 | 6666666.58937.peg.1352 | -
glycerol-3-phosphate dehydrogenase (NADP) | Glycerol 3-phosphate + NADP+ -> Dihydroxyacetone phosphate + H+ + NADPH | cytosol | 1.1.1.94 | 6666666.58937.peg.1352 | -
Phospholipase A1 (phosphatidylglycerol, n-C18:0) | H2O + Phosphatidylglycerol (dioctadecanoyl, n-C18:0) -> 2-Acyl-sn-glycero-3-phosphoglycerol (n-C18:0) + H+ + octadecanoate (n-C18:0) | cytosol | 3.1.1.32 | 6666666.58937.peg.1505 | -
Phospholipase A2 (phosphatidylglycerol, n-C18:0) | H2O + Phosphatidylglycerol (dioctadecanoyl, n-C18:0) -> 1-Acyl-sn-glycero-3-phosphoglycerol (n-C18:0) + H+ + octadecanoate (n-C18:0) | cytosol | 3.1.1.4 | 6666666.58937.peg.1505 | -
Phosphatidylserine syntase (n-C18:0) | CDP-1,2-dioctadecanoylglycerol + L-serine -> CMP + H+ + phosphatidylserine (dioctadecanoyl, n-C18:0) | cytosol | 2.7.8.8 | 6666666.58937.peg.1265 | -
Phosphatidylserine decarboxylase (n-C18:0) | H+ + phosphatidylserine (dioctadecanoyl, n-C18:0) -> CO2 + phosphatidylethanolamine (dioctadecanoyl, n-C18:0) | cytosol | 4.1.1.65 | 6666666.58937.peg.969 | -
6-carboxyhexanoate-CoA ligase | ATP + CoA + Pimelate -> AMP + Pimeloyl-CoA + Diphosphate | cytosol | 6.2.1.14 | - | -
diacylglycerol kinase (n-C12:0) | 1,2-Diacyl-sn-glycerol (didodecanoyl, n-C12:0) + ATP -> ADP + H+ + 1,2-didodecanoyl-sn-glycerol 3-phosphate | cytosol | 2.7.1.107 | 6666666.58937.peg.312 | -
diacylglycerol kinase (n-C14:0) | 1,2-Diacyl-sn-glycerol (ditetradecanoyl, n-C14:0) + ATP -> ADP + H+ + 1,2-ditetradecanoyl-sn-glycerol 3-phosphate | cytosol | 2.7.1.107 | 6666666.58937.peg.312 | -
diacylglycerol kinase (n-C14:1) | 1,2-Diacyl-sn-glycerol (ditetradec-7-enoyl, n-C14:1) + ATP -> ADP + H+ + 1,2-ditetradec-7-enoyl-sn-glycerol 3-phosphate | cytosol | 2.7.1.107 | 6666666.58937.peg.312 | -
diacylglycerol kinase (n-C16:0) | 1,2-Diacyl-sn-glycerol (dihexadecanoyl, n-C16:0) + ATP -> ADP + H+ + 1,2-dihexadecanoyl-sn-glycerol 3-phosphate | cytosol | 2.7.1.107 | 6666666.58937.peg.312 | -
diacylglycerol kinase (n-C16:1) | 1,2-Diacyl-sn-glycerol (dihexadec-9-enoyl, n-C16:1) + ATP -> ADP + H+ + 1,2-dihexadec-9-enoyl-sn-glycerol 3-phosphate | cytosol | 2.7.1.107 | 6666666.58937.peg.312 | -
diacylglycerol kinase (n-C18:0) | 1,2-Diacyl-sn-glycerol (dioctadecanoyl, n-C18:0) + ATP -> ADP + H+ + 1,2-dioctadecanoyl-sn-glycerol 3-phosphate | cytosol | 2.7.1.107 | 6666666.58937.peg.312 | -
diacylglycerol kinase (n-C18:1) | 1,2-Diacyl-sn-glycerol (dioctadec-11-enoyl, n-C18:1) + ATP -> ADP + H+ + 1,2-dioctadec-11-enoyl-sn-glycerol 3-phosphate | cytosol | 2.7.1.107 | 6666666.58937.peg.312 | -
anteisoheptadecanoyl-Diacylglycerol kinase | 1,2-Dianteisoheptadecanoyl-sn-glycerol + ATP -> ADP + H+ + 1,2-dianteisoheptadecanoyl-sn-glycerol 3-phosphate (14-methyl-hexadecanoyl, anteiso-C17) | cytosol | 2.7.1.107 | 6666666.58937.peg.312 | -
anteisopentadecanoyl-Diacylglycerol kinase | 1,2-Dianteisopentadecanoyl-sn-glycerol + ATP -> ADP + H+ + 1,2-dianteisopentadecanoyl-sn-glycerol 3-phosphate (12-methyl-tetradecanoyl, anteiso-C15) | cytosol | 2.7.1.107 | 6666666.58937.peg.312 | -
isoheptadecanoyl-Diacylglycerol kinase | 1,2-Diisoheptadecanoyl-sn-glycerol + ATP -> ADP + H+ + 1,2-diisoheptadecanoyl-sn-glycerol 3-phosphate (15-methyl-hexadecanoyl, iso-C17) | cytosol | 2.7.1.107 | 6666666.58937.peg.312 | -
isohexadecanoyl-Diacylglycerol kinase | 1,2-Diisohexadecanoyl-sn-glycerol + ATP -> ADP + H+ + 1,2-diisohexadecanoyl-sn-glycerol 3-phosphate (14-methyl-pentadecanoyl, iso-C16) | cytosol | 2.7.1.107 | 6666666.58937.peg.312 | -
isopentadecanoyl-Diacylglycerol kinase | 1,2-Diisopentadecanoyl-sn-glycerol + ATP -> ADP + H+ + 1,2-diisopentadecanoyl-sn-glycerol 3-phosphate (13-methyl-tetradecanoyl, iso-C15) | cytosol | 2.7.1.107 | 6666666.58937.peg.312 | -
isotetradecanoyl-Diacylglycerol kinase | 1,2-Diisotetradecanoyl-sn-glycerol + ATP -> ADP + H+ + 1,2-diisotetradecanoyl-sn-glycerol 3-phosphate (12-methyl-tridecanoyl, iso-C14) | cytosol | 2.7.1.107 | 6666666.58937.peg.312 | -

Subsystem: Glycerophospholipid metabolism